Starch and sucrose metabolism in Streptococcus equi subsp. zooepidemicus (strain MGCS10565)
Subsystem of Path2Models BMID000000142049, a genome-scale metabolic model of Streptococcus equi subsp. zooepidemicus (strain MGCS10565). It holds 20 reactions and 21 genes.
The model assigns no subsystems; reactions are grouped by the KEGG pathway of their KEGG reaction, so a group may be only a fragment of its pathway. Arrows are two-way because the pipeline did not curate directions.

1. alpha-D-Glucose 6-phosphate ketol-isomerase, EC 5.3.1.9
   beta-D-fructofuranose 6-phosphate(2-) <=> alpha-D-glucose 6-phosphate(2-)  (intracellular)
   Genes: Sez_0203

2. alpha-D-Glucose 1-phosphate 1,6-phosphomutase, EC 5.4.2.10, 5.4.2.2, 5.4.2.5, 5.4.2.6, 5.4.2.8
   alpha-D-glucose 6-phosphate(2-) <=> alpha-D-glucose 1-phosphate(2-)  (intracellular)
   Genes: Sez_0941

3. UTP:alpha-D-glucose-1-phosphate uridylyltransferase, EC 2.7.7.9
   H(+) + diphosphate(3-) + UDP-D-glucose(2-) <=> H(+) + UTP (3-) + alpha-D-glucose 1-phosphate(2-)  (intracellular)
   Genes: Sez_0201 or Sez_0216

4. ATP:alpha-D-glucose-1-phosphate adenylyltransferase, EC 2.7.7.27
   H(+) + ATP + alpha-D-glucose 1-phosphate(2-) <=> diphosphate(3-) + ADP-D-glucose  (intracellular)
   Genes: Sez_0788 or Sez_0789

5. ADP-glucose:1,4-alpha-D-glucan 4-alpha-D-glucosyltransferase, EC 2.4.1.21
   linear maltodextrin + ADP <=> ADP-D-glucose + linear maltodextrin  (intracellular)
   Genes: Sez_0790

6. 1,4-alpha-D-Glucan:1,4-alpha-D-glucan 6-alpha-D-(1,4-alpha-D-glucano)-transferase, EC 2.4.1.18
   linear maltodextrin <=> starch  (intracellular)
   Genes: Sez_0787

7. 1,4-alpha-D-Glucan glucanohydrolase, EC 3.2.1.1
   starch <=> starch + H2O  (intracellular)
   Genes: Sez_1409 or Sez_1724

8. 1,4-alpha-D-Glucan:orthophosphate alpha-D-glucosyltransferase, EC 2.4.1.1
   linear maltodextrin + alpha-D-glucose 1-phosphate(2-) <=> starch + phosphate  (intracellular)
   Genes: Sez_0791 or Sez_1254

9. 1,4-alpha-D-Glucan:1,4-alpha-D-glucan 4-alpha-D-glycosyltransferase, EC 2.4.1.25
   maltose <=> D-glucopyranose + linear maltodextrin  (intracellular)
   Genes: Sez_1255

10. ATP:alpha-D-glucose 6-phosphotransferase, EC 2.7.1.1, 2.7.1.2
   H(+) + alpha-D-glucose 6-phosphate(2-) + ADP <=> ATP + alpha-D-glucose  (intracellular)
   Genes: Sez_0587

11. sucrose alpha-glucohydrolase, EC 3.2.1.20, 3.2.1.21, 3.2.1.22, 3.2.1.26, 3.2.1.48
   sucrose + H2O <=> beta-D-fructofuranose + alpha-D-glucose  (intracellular)
   Genes: Sez_0362

12. maltose glucohydrolase, EC 3.2.1.20
   maltose + H2O <=> 2 alpha-D-glucose  (intracellular)
   Genes: Sez_1255

13. alpha-D-Glucose 6-phosphate phosphohydrolase, EC 3.1.3.9
   H2O + alpha-D-glucose 6-phosphate(2-) <=> phosphate + alpha-D-glucose  (intracellular)
   Genes: Sez_0587

14. ATP:D-fructose 6-phosphotransferase, EC 2.7.1.1, 2.7.1.4
   H(+) + ADP + beta-D-fructofuranose 6-phosphate(2-) <=> beta-D-fructofuranose + ATP  (intracellular)
   Genes: Sez_0365

15. Sucrose 6-phosphate fructohydrolase, EC 3.2.1.26, 3.2.1.-
   H2O + Sucrose 6-phosphate <=> beta-D-fructofuranose + alpha-D-glucose 6-phosphate(2-)  (intracellular)
   Genes: Sez_0362

16. beta-D-glucuronoside glucuronosohydrolase, EC 3.2.1.31
   acceptor beta-D-glucuronoside + H2O <=> D-glucopyranuronate + a primary alcohol  (intracellular)
   Genes: Sez_0686

17. UDP-glucose:NAD+ 6-oxidoreductase, EC 1.1.1.22
   H2O + UDP-D-glucose(2-) + 2 NAD(+) <=> 3 H(+) + 2 NADH(2-) + UDP-alpha-D-glucuronate(3-)  (intracellular)
   Genes: Sez_0200

18. protein-Npi-phospho-L-histidine:sugar phosphotransferase, EC 2.7.1.69
   2 H(+) + Sucrose 6-phosphate + Protein histidine <=> sucrose + Protein N(pi)-phospho-L-histidine  (intracellular)
   Genes: Sez_0363

19. R02780, EC 2.7.1.69
   2 H(+) + alpha,alpha-trehalose 6-phosphate(2-) + Protein histidine <=> alpha,alpha-trehalose + Protein N(pi)-phospho-L-histidine  (intracellular)
   Genes: Sez_0243 or Sez_1783

20. Protein-N(pai)-phosphohistidine:sugar N(pai)-phosphotransferase, EC 2.7.1.69
   2 H(+) + maltose 6'-phosphate(2-) + Protein histidine <=> maltose + Protein N(pi)-phospho-L-histidine  (intracellular)
   Genes: Sez_0243 or Sez_1783